Gut microbiome atlas model msp_0126: Phenylalanine, tyrosine and tryptophan biosynthesis
Organism: [Ruminococcus] torques (metagenomic species pangenome msp_0126)
20 reactions.
The model file names no subsystems; reactions are grouped by the subsystem or pathway that their identifiers have in BiGG, VMH, KEGG or MetaCyc, so a group may be only a fragment of its pathway.

1. L-Serine hydro-lyase (adding indoleglycerol-phosphate) (rxn00474), EC 4.2.1.20
   L-Serine + indol → H2O + L-Tryptophan  (cytosol)

2. L-Arogenate hydro-lyase (decarboxylating) (rxn00490), EC 4.2.1.51, 4.2.1.91
   H+ + Pretyrosine → H2O + CO2 + L-Phenylalanine  (cytosol)

3. L-Aspartate:2-oxoglutarate aminotransferase (rxn01270), EC 2.6.1.57, 2.6.1.78
   Oxaloacetate + Pretyrosine ⇌ L-Aspartate + Prephenate  (cytosol)

4. Prephenate hydro-lyase (decarboxylating) (rxn01000), EC 4.2.1.51, 4.2.1.91
   H+ + Prephenate → H2O + CO2 + Phenylpyruvate  (cytosol)

5. Prephenate:NAD+ oxidoreductase(decarboxylating) (rxn01268), EC 1.3.1.12, 1.3.1.43, 1.3.1.52
   NAD + Prephenate → NADH + CO2 + p-hydroxyphenylpyruvate  (cytosol)

6. Phosphoenolpyruvate:D-erythrose-4-phosphate (rxn01332), EC 2.5.1.54, 4.1.2.15
   H2O + Phosphoenolpyruvate + D-Erythrose4-phosphate → Phosphate + H+ + DAHP  (cytosol)

7. 2-Dehydro-3-deoxy-D-arabino-heptonate 7-phosphate phosphate-lyase (rxn02212), EC 4.2.3.4, 4.6.1.3
   DAHP → Phosphate + H+ + 5-Dehydroquinate  (cytosol)

8. 3-Dehydroquinate hydro-lyase (rxn02213), EC 4.2.1.10
   5-Dehydroquinate → H2O + 3-Dehydroshikimate  (cytosol)

9. 3-Dehydroshikimate hydro-lyase (rxn01188), EC 4.2.1.-
   3-Dehydroshikimate → H2O + Protocatechuate  (cytosol)

10. Shikimate:NADP+ 5-oxidoreductase (rxn01740), EC 1.1.1.25, 1.1.1.282
   NADP + Shikimate ⇌ NADPH + H+ + 3-Dehydroshikimate  (cytosol)

11. (1S,2R)-1-C-(indol-3-yl)glycerol 3-phosphate (rxn01682), EC 4.1.2.8, 4.2.1.20
   Glyceraldehyde3-phosphate + indol → Indoleglycerol phosphate  (cytosol)

12. ATP:shikimate 3-phosphotransferase (rxn01739), EC 2.7.1.71
   ATP + Shikimate → ADP + 3-phosphoshikimate  (cytosol)

13. Phosphoenolpyruvate:3-phosphoshikimate (rxn02476), EC 2.5.1.19
   Phosphoenolpyruvate + 3-phosphoshikimate ⇌ Phosphate + H+ + 5-O--1-Carboxyvinyl-3-phosphoshikimate  (cytosol)

14. 5-O-(1-Carboxyvinyl)-3-phosphoshikimate phosphate-lyase (rxn01255), EC 4.2.3.5
   5-O--1-Carboxyvinyl-3-phosphoshikimate → Phosphate + H+ + Chorismate  (cytosol)

15. Chorismate pyruvate-lyase (amino-accepting) (rxn00726), EC 4.1.3.27
   NH3 + Chorismate → H2O + Pyruvate + H+ + Anthranilate  (cytosol)

16. N-(5-Phospho-D-ribosyl)anthranilate:pyrophosphate (rxn00791), EC 2.4.2.18
   Anthranilate + PRPP → PPi + N-5-phosphoribosyl-anthranilate  (cytosol)

17. N-(5-Phospho-beta-D-ribosyl)anthranilate ketol-isomerase (rxn02508), EC 5.3.1.24
   N-5-phosphoribosyl-anthranilate ⇌ 1-(2-carboxyphenylamino)-1-deoxyribulose 5-phosphate  (cytosol)

18. 1-(2-Carboxyphenylamino)-1-deoxy-D-ribulose-5-phosphate (rxn02507), EC 4.1.1.48
   H+ + 1-(2-carboxyphenylamino)-1-deoxyribulose 5-phosphate → H2O + CO2 + Indoleglycerol phosphate  (cytosol)

19. Chorismate pyruvate-lyase (amino-accepting) (rxn00727), EC 4.1.3.27
   L-Glutamine + Chorismate → Pyruvate + L-Glutamate + H+ + Anthranilate  (cytosol)

20. Chorismate pyruvatemutase (rxn01256), EC 5.4.99.5
   Chorismate → Prephenate  (cytosol)